A KEGG organism pathway
Organism: Methanococcus vannielii (Prokaryotes > Archaea > Methanobacteriota > Methanococcus) (part 4 of 4)
The steps and any description are KEGG's general ones. This genome's genes are matched to them by orthology.

Further reactions:
- UDP-alpha-D-galactose <=> UDP-glucose. UDP-glucose <=> UDP-alpha-D-galactose (R00291, EC 5.1.3.2). Catalysed by UDP-glucose 4-epimerase: Mevan_0415.
- GMP <=> Guanosine. GMP + H2O <=> Guanosine + Orthophosphate (R01227, EC 3.1.3.5). Catalysed by 5'/3'-nucleotidase: Mevan_0374.
- L-Arogenate <=> L-Phenylalanine. L-Arogenate <=> L-Phenylalanine + H2O + CO2 (R00691, EC 4.2.1.51). Catalysed by prephenate dehydratase: Mevan_0841.
- Starch <=> D-Glucose 1-phosphate. Starch + Orthophosphate <=> Amylose + D-Glucose 1-phosphate (R02111, EC 2.4.1.1). Catalysed by glycogen phosphorylase: Mevan_0535.
- D-Ribose 5-phosphate <=> 5-Phospho-alpha-D-ribose 1-diphosphate. ATP + D-Ribose 5-phosphate <=> AMP + 5-Phospho-alpha-D-ribose 1-diphosphate (R01049, EC 2.7.6.1). Catalysed by ribose-phosphate pyrophosphokinase: Mevan_1398.
- D-Ribose 5-phosphate + D-Glyceraldehyde 3-phosphate + L-Glutamine <=> Pyridoxal phosphate. D-Ribose 5-phosphate + D-Glyceraldehyde 3-phosphate + L-Glutamine <=> Pyridoxal phosphate + L-Glutamate + 3 H2O + Orthophosphate (R10089, EC 4.3.3.6). Catalysed by pyridoxal 5'-phosphate synthase pdxS subunit: Mevan_1113; pyridoxal 5'-phosphate synthase pdxT subunit: Mevan_0956.
- 2-Oxoadipate <=> Glutaryl-CoA. 2-Oxoadipate + CoA + NAD+ <=> Glutaryl-CoA + CO2 + NADH + H+ (R01933, EC 1.2.1.-). Catalysed by dihydrolipoyl dehydrogenase: Mevan_0643.
- L-Glutamate <=> L-Glutamine. L-Glutamine + H2O <=> L-Glutamate + Ammonia (R00256, EC 3.5.1.2, 6.3.5.5). Catalysed by carbamoyl-phosphate synthase large subunit: Mevan_0341; carbamoyl-phosphate synthase small subunit: Mevan_0901; phosphoribosylformylglycinamidine synthase subunit PurQ / glutaminase: Mevan_1182.
- (4R)-4-Hydroxy-2-oxoglutarate <=> L-erythro-4-Hydroxyglutamate. L-erythro-4-Hydroxyglutamate + 2-Oxoglutarate <=> (4R)-4-Hydroxy-2-oxoglutarate + L-Glutamate (R05052, EC 2.6.1.1). Catalysed by aspartate aminotransferase: Mevan_0395.
- Ammonia <=> Hydroxylamine. Ammonia + NAD+ + H2O <=> Hydroxylamine + NADH + H+ (R00143, EC 1.7.99.1). Catalysed by hydroxylamine reductase: Mevan_1595.
- Acetate <=> Acetyl-CoA. ATP + Acetate + CoA <=> ADP + Acetyl-CoA + Orthophosphate (R00229, EC 6.2.1.13). Catalysed by acetate---CoA ligase (ADP-forming): Mevan_1266.
- L-Cysteate <=> 3-Sulfopyruvate. L-Cysteate + 2-Oxoglutarate <=> 3-Sulfopyruvate + L-Glutamate (R02433, EC 2.6.1.1). Catalysed by aspartate aminotransferase: Mevan_0395.
- 3-Sulfinylpyruvate <=> 3-Sulfino-L-alanine. 3-Sulfino-L-alanine + 2-Oxoglutarate <=> 3-Sulfinylpyruvate + L-Glutamate (R02619, EC 2.6.1.1). Catalysed by aspartate aminotransferase: Mevan_0395.
- L-Cysteine + [Enzyme]-cysteine <=> [Enzyme]-S-sulfanylcysteine. [Enzyme]-cysteine + L-Cysteine <=> [Enzyme]-S-sulfanylcysteine + L-Alanine (R07460, EC 2.8.1.7). Catalysed by cysteine desulfurase: Mevan_0173.
- Mercaptopyruvate <=> L-Cysteine. L-Cysteine + 2-Oxoglutarate <=> Mercaptopyruvate + Glutamate (R00896, EC 2.6.1.1). Catalysed by aspartate aminotransferase: Mevan_0395.
- Phosphoenolpyruvate <=> Pyruvate. Nucleoside triphosphate + Pyruvate <=> NDP + Phosphoenolpyruvate (R02320, EC 2.7.1.40). Catalysed by pyruvate kinase: Mevan_0916.
- Phosphoenolpyruvate <=> Enolpyruvoyl-2-diphospho-5'-guanosine. Phosphoenolpyruvate + GTP <=> Enolpyruvoyl-2-diphospho-5'-guanosine + Diphosphate (R12646, EC 2.7.7.105). Catalysed by 2-phospho-L-lactate/phosphoenolpyruvate guanylyltransferase: Mevan_1122.
- Enolpyruvoyl-2-diphospho-5'-guanosine <=> Dehydro coenzyme F420-0. Enolpyruvoyl-2-diphospho-5'-guanosine + 7,8-Didemethyl-8-hydroxy-5-deazariboflavin <=> GMP + Dehydro coenzyme F420-0 (R12648, EC 2.7.8.28). Catalysed by LPPG:FO 2-phospho-L-lactate transferase: Mevan_1392.
- 2-Oxoglutarate <=> Succinyl-CoA. 2-Oxoglutarate + CoA + NAD+ <=> Succinyl-CoA + CO2 + NADH + H+ (R08549, EC 1.2.1.105). Catalysed by dihydrolipoyl dehydrogenase: Mevan_0643.
- D-Glutamate <=> D-Glutamine. D-Glutamine + H2O <=> D-Glutamate + Ammonia (R01579, EC 3.5.1.2). Catalysed by phosphoribosylformylglycinamidine synthase subunit PurQ / glutaminase: Mevan_1182.
- 5'-Methylthioadenosine <=> 5'-S-Methyl-5'-thioinosine. 5'-Methylthioadenosine + H2O <=> 5'-S-Methyl-5'-thioinosine + Ammonia (R09660, EC 3.5.4.31). Catalysed by 5-methylthioadenosine/S-adenosylhomocysteine deaminase: Mevan_0800, Mevan_1366.
- 5'-S-Methyl-5'-thioinosine <=> S-Methyl-5-thio-D-ribose 1-phosphate. 5'-S-Methyl-5'-thioinosine + Orthophosphate <=> Hypoxanthine + S-Methyl-5-thio-D-ribose 1-phosphate (R09668, EC 2.4.2.44). Catalysed by 5'-methylthioinosine phosphorylase: Mevan_1187.
- Itaconate <=> Itaconyl-CoA. ATP + Itaconate + CoA <=> ADP + Orthophosphate + Itaconyl-CoA (R02404, EC 6.2.1.5). Catalysed by succinyl-CoA synthetase alpha subunit: Mevan_0157; succinyl-CoA synthetase beta subunit: Mevan_0430.
- D-Fructose 1,6-bisphosphate <=> 6-Deoxy-5-ketofructose 1-phosphate. Methylglyoxal + D-Fructose 1,6-bisphosphate <=> D-Glyceraldehyde 3-phosphate + 6-Deoxy-5-ketofructose 1-phosphate (R10049, EC 2.2.1.11). Catalysed by fructose-bisphosphate aldolase / 6-deoxy-5-ketofructose 1-phosphate synthase: Mevan_1304.
- 6-Deoxy-5-ketofructose 1-phosphate <=> 2-Amino-3,7-dideoxy-D-threo-hept-6-ulosonic acid. L-Aspartate 4-semialdehyde + 6-Deoxy-5-ketofructose 1-phosphate <=> 2-Amino-3,7-dideoxy-D-threo-hept-6-ulosonic acid + Hydroxypyruvaldehyde phosphate (R08568, EC 2.2.1.10). Catalysed by fructose-bisphosphate aldolase / 2-amino-3,7-dideoxy-D-threo-hept-6-ulosonate synthase: Mevan_1506.
- 2-Amino-3,7-dideoxy-D-threo-hept-6-ulosonic acid <=> 3-Dehydroquinate. 2-Amino-3,7-dideoxy-D-threo-hept-6-ulosonic acid + H2O + NAD+ <=> 3-Dehydroquinate + Ammonia + NADH + H+ (R08569, EC 1.4.1.24). Catalysed by 3-dehydroquinate synthase II: Mevan_1215.
- GDP <=> GTP. GTP + Pyruvate <=> GDP + Phosphoenolpyruvate (R00430, EC 2.7.1.40). Catalysed by pyruvate kinase: Mevan_0916.
- GTP <=> 3',5'-Cyclic GMP. GTP <=> 3',5'-Cyclic GMP + Diphosphate (R00434, EC 4.6.1.1). Catalysed by adenylate cyclase, class 2: Mevan_0386.
- GMP <=> Guanosine. ATP + Guanosine <=> ADP + GMP (R01228, EC 2.7.1.73). Catalysed by nucleoside kinase: Mevan_1406.
- Xanthosine 5'-phosphate <=> Xanthosine. Xanthosine 5'-phosphate + H2O <=> Xanthosine + Orthophosphate (R02719, EC 3.1.3.5). Catalysed by 5'/3'-nucleotidase: Mevan_0374.
- dGTP <=> dGMP. dGTP + H2O <=> dGMP + Diphosphate (R01855, EC 3.6.1.-). Catalysed by XTP/dITP diphosphohydrolase: Mevan_1229.
- Deoxyguanosine <=> dGMP. dGMP + H2O <=> Deoxyguanosine + Orthophosphate (R01968, EC 3.1.3.5). Catalysed by 5'/3'-nucleotidase: Mevan_0374.
- GTP <=> 2-Amino-5-formylamino-6-(5-phospho-D-ribosylamino)pyrimidin-4(3H)-one. GTP + 3 H2O <=> 2-Amino-5-formylamino-6-(5-phospho-D-ribosylamino)pyrimidin-4(3H)-one + 2 Orthophosphate (R07306, EC 3.5.4.29). Catalysed by GTP cyclohydrolase IIa: Mevan_1393.
- 2-Amino-5-formylamino-6-(5-phospho-D-ribosylamino)pyrimidin-4(3H)-one <=> 2,5-Diamino-6-(5-phospho-D-ribosylamino)pyrimidin-4(3H)-one. 2-Amino-5-formylamino-6-(5-phospho-D-ribosylamino)pyrimidin-4(3H)-one + H2O <=> 2,5-Diamino-6-(5-phospho-D-ribosylamino)pyrimidin-4(3H)-one + Formate (R09374, EC 3.5.1.102). Catalysed by 2-amino-5-formylamino-6-ribosylaminopyrimidin-4(3H)-one 5'-monophosphate deformylase: Mevan_1007.
- GTP <=> 7,8-Dihydroneopterin 2',3'-cyclic phosphate. GTP + H2O <=> 7,8-Dihydroneopterin 2',3'-cyclic phosphate + Formate + Diphosphate (R10348, EC 3.5.4.39). Catalysed by GTP cyclohydrolase IV: Mevan_1031.
- 7,8-Dihydroneopterin 2',3'-cyclic phosphate <=> Dihydroneopterin phosphate. 7,8-Dihydroneopterin 2',3'-cyclic phosphate + H2O <=> Dihydroneopterin phosphate (R10344, EC 3.1.4.56). Catalysed by 7,8-dihydroneopterin 2',3'-cyclic phosphate phosphodiesterase: Mevan_1243.
- 7,8-Dihydroneopterin 2',3'-cyclic phosphate <=> 7,8-Dihydroneopterin 2'-phosphate. 7,8-Dihydroneopterin 2',3'-cyclic phosphate + H2O <=> 7,8-Dihydroneopterin 2'-phosphate (R10345, EC 3.1.4.56). Catalysed by 7,8-dihydroneopterin 2',3'-cyclic phosphate phosphodiesterase: Mevan_1243.
- GTP <=> dGTP. GTP + Formate <=> dGTP + CO2 + H2O (R11633, EC 1.1.98.6). Catalysed by ribonucleoside-triphosphate reductase (formate): Mevan_1241.
- L-Methionine <=> Methanethiol. O-Acetyl-L-homoserine + Methanethiol <=> L-Methionine + Acetate (R00651, EC 2.5.1.49). Catalysed by O-acetylhomoserine (thiol)-lyase: Mevan_0171.
- AMP <=> Adenine. AMP + Diphosphate <=> Adenine + 5-Phospho-alpha-D-ribose 1-diphosphate (R00190, EC 2.4.2.7). Catalysed by adenine phosphoribosyltransferase: Mevan_1150, Mevan_1531.
- ATP <=> 3',5'-Cyclic AMP. ATP <=> 3',5'-Cyclic AMP + Diphosphate (R00089, EC 4.6.1.1). Catalysed by adenylate cyclase, class 2: Mevan_0386.
- dATP <=> dADP. dATP + Pyruvate <=> dADP + Phosphoenolpyruvate (R01138, EC 2.7.1.40). Catalysed by pyruvate kinase: Mevan_0916.
- dADP <=> dAMP. ATP + dAMP <=> ADP + dADP (R01547, EC 2.7.4.3). Catalysed by adenylate kinase: Mevan_0354; adenylate kinase: Mevan_0847.
- dAMP <=> Deoxyadenosine. dAMP + H2O <=> Deoxyadenosine + Orthophosphate (R02088, EC 3.1.3.5). Catalysed by 5'/3'-nucleotidase: Mevan_0374.
- ATP <=> dATP. ATP + Formate <=> dATP + CO2 + H2O (R11634, EC 1.1.98.6). Catalysed by ribonucleoside-triphosphate reductase (formate): Mevan_1241.
- 1-(5'-Phosphoribosyl)-5-amino-4-imidazolecarboxamide <=> 5-Amino-4-imidazolecarboxyamide. 1-(5'-Phosphoribosyl)-5-amino-4-imidazolecarboxamide + Diphosphate <=> 5-Amino-4-imidazolecarboxyamide + 5-Phospho-alpha-D-ribose 1-diphosphate (R04378, EC 2.4.2.7). Catalysed by adenine phosphoribosyltransferase: Mevan_1150, Mevan_1531.
- IMP <=> Inosine. ATP + Inosine <=> ADP + IMP (R01131, EC 2.7.1.73). Catalysed by nucleoside kinase: Mevan_1406.
- 3-Methyl-2-oxobutanoic acid <=> L-Valine. L-Valine + Pyruvate <=> 3-Methyl-2-oxobutanoic acid + L-Alanine (R01215, EC 2.6.1.66). Catalysed by alanine-synthesizing transaminase: Mevan_0707.
- 2-Oxobutanoate <=> Propanoyl-CoA. 2 Oxidized ferredoxin + 2-Oxobutanoate + CoA <=> 2 Reduced ferredoxin + Propanoyl-CoA + CO2 + 2 H+ (R01199, EC 1.2.7.1). Catalysed by pyruvate ferredoxin oxidoreductase alpha subunit: Mevan_0814; pyruvate ferredoxin oxidoreductase beta subunit: Mevan_0813; pyruvate ferredoxin oxidoreductase delta subunit: Mevan_0815; pyruvate ferredoxin oxidoreductase gamma subunit: Mevan_0816.
- (S)-3-Methyl-2-oxopentanoic acid <=> (S)-2-Methylbutanoyl-CoA. (S)-3-Methyl-2-oxopentanoic acid + CoA + 2 Oxidized ferredoxin <=> (S)-2-Methylbutanoyl-CoA + CO2 + 2 Reduced ferredoxin + H+ (R08567, EC 1.2.7.7). Catalysed by 2-oxoisovalerate ferredoxin oxidoreductase alpha subunit: Mevan_0584; 2-oxoisovalerate ferredoxin oxidoreductase beta subunit: Mevan_0583; 2-oxoisovalerate ferredoxin oxidoreductase delta subunit: Mevan_0585.
- D-Fructose 1-phosphate <=> Glycerone phosphate. D-Fructose 1-phosphate <=> Glycerone phosphate + D-Glyceraldehyde (R02568, EC 4.1.2.13). Catalysed by fructose 1,6-bisphosphate aldolase/phosphatase: Mevan_1328; fructose-bisphosphate aldolase / 6-deoxy-5-ketofructose 1-phosphate synthase: Mevan_1304; fructose-bisphosphate aldolase / 2-amino-3,7-dideoxy-D-threo-hept-6-ulosonate synthase: Mevan_1506.
- D-Fructose 1-phosphate <=> 6-Deoxy-5-ketofructose 1-phosphate. Methylglyoxal + D-Fructose 1-phosphate <=> D-Glyceraldehyde + 6-Deoxy-5-ketofructose 1-phosphate (R10050, EC 2.2.1.11). Catalysed by fructose-bisphosphate aldolase / 6-deoxy-5-ketofructose 1-phosphate synthase: Mevan_1304.
- beta-D-Glucose <=> beta-D-Glucose 6-phosphate. beta-D-Glucose + ADP <=> beta-D-Glucose 6-phosphate + AMP (R09086, EC 2.7.1.147). Catalysed by ADP-dependent phosphofructokinase/glucokinase: Mevan_0606.
- CMP <=> Cytidine. CMP + H2O <=> Cytidine + Orthophosphate (R00511, EC 3.1.3.5). Catalysed by 5'/3'-nucleotidase: Mevan_0374.
- Uracil <=> Cytosine. Cytosine + H2O <=> Uracil + Ammonia (R00974, EC 3.5.4.1). Catalysed by cytosine/creatinine deaminase: Mevan_0051.
- CMP <=> Cytidine. ATP + Cytidine <=> ADP + CMP (R00513, EC 2.7.1.213). Catalysed by nucleoside kinase: Mevan_1406.
- CDP <=> CMP. ATP + CMP <=> ADP + CDP (R00512, EC 2.7.4.25). Catalysed by CMP/dCMP kinase: Mevan_1499.
- dUDP <=> dUMP. ATP + dUMP <=> ADP + dUDP (R02098, EC 2.7.4.9). Catalysed by dTMP kinase: Mevan_0357.
- dUTP <=> UTP. UTP + Formate <=> dUTP + CO2 + H2O (R11635, EC 1.1.98.6). Catalysed by ribonucleoside-triphosphate reductase (formate): Mevan_1241.
- dCTP <=> dUMP. dCTP + 2 H2O <=> dUMP + Diphosphate + Ammonia (R07307, EC 3.5.4.30). Catalysed by dCTP deaminase (dUMP-forming): Mevan_0737.
- CTP <=> dCTP. CTP + Formate <=> dCTP + CO2 + H2O (R11636, EC 1.1.98.6). Catalysed by ribonucleoside-triphosphate reductase (formate): Mevan_1241.
- L-Lysine <=> (3S)-3,6-Diaminohexanoate (R00461, EC 5.4.3.2). Catalysed by lysine 2,3-aminomutase: Mevan_1223.
- Protoporphyrin <=> Magnesium protoporphyrin. ATP + Protoporphyrin + Magnesium cation + H2O <=> ADP + Orthophosphate + Magnesium protoporphyrin + 2 H+ (R03877, EC 6.6.1.1). Catalysed by magnesium chelatase subunit I: Mevan_0125.
- UMP <=> Uridine. UMP + H2O <=> Uridine + Orthophosphate (R00963, EC 3.1.3.5). Catalysed by 5'/3'-nucleotidase: Mevan_0374.
- UMP <=> Uracil. UMP + Diphosphate <=> Uracil + 5-Phospho-alpha-D-ribose 1-diphosphate (R00966, EC 2.4.2.9). Catalysed by uracil phosphoribosyltransferase: Mevan_1512.
- Riboflavin <=> FMN. CTP + Riboflavin <=> CDP + FMN (R08574, EC 2.7.1.161). Catalysed by riboflavin kinase, archaea type: Mevan_1186.
- Thiamin diphosphate <=> Thiamin triphosphate. Thiamin diphosphate + ADP <=> Thiamin triphosphate + AMP (R11319, EC 2.7.4.3). Catalysed by adenylate kinase: Mevan_0354.
- L-Aspartate 4-semialdehyde <=> L-Homocysteine. Hydrogen sulfide + L-Aspartate 4-semialdehyde + 2 Reduced ferredoxin + 2 H+ <=> L-Homocysteine + H2O + 2 Oxidized ferredoxin (R12505, EC 2.8.1.16). Catalysed by L-aspartate semialdehyde sulfurtransferase: Mevan_0669; L-aspartate semialdehyde sulfurtransferase ferredoxin: Mevan_0668.
- Nicotinate D-ribonucleotide <=> Nicotinate D-ribonucleoside. Nicotinate D-ribonucleotide + H2O <=> Nicotinate D-ribonucleoside + Orthophosphate (R03346, EC 3.1.3.5). Catalysed by 5'/3'-nucleotidase: Mevan_0374.
- NAD+ <=> NADP+. ATP + NAD+ <=> ADP + NADP+ (R00104, EC 2.7.1.23). Catalysed by NAD+ kinase: Mevan_0798.
- dGDP <=> dGTP. dGTP + Pyruvate <=> dGDP + Phosphoenolpyruvate (R01858, EC 2.7.1.40). Catalysed by pyruvate kinase: Mevan_0916.
- dCDP <=> dCMP. ATP + dCMP <=> ADP + dCDP (R01665, EC 2.7.4.25). Catalysed by CMP/dCMP kinase: Mevan_1499.
- 4-Methyl-2-oxopentanoate <=> 3-Methylbutanoyl-CoA. 4-Methyl-2-oxopentanoate + CoA + 2 Oxidized ferredoxin <=> 3-Methylbutanoyl-CoA + CO2 + 2 Reduced ferredoxin + H+ (R08566, EC 1.2.7.7). Catalysed by 2-oxoisovalerate ferredoxin oxidoreductase alpha subunit: Mevan_0584; 2-oxoisovalerate ferredoxin oxidoreductase beta subunit: Mevan_0583; 2-oxoisovalerate ferredoxin oxidoreductase delta subunit: Mevan_0585.
- L-Alanine <=> Pyruvate. L-Alanine + NAD+ + H2O <=> Pyruvate + Ammonia + NADH + H+ (R00396, EC 1.4.1.1). Catalysed by alanine dehydrogenase: Mevan_0825.
- L-Alanine <=> D-Alanine (R00401, EC 5.1.1.1). Catalysed by alanine racemase: Mevan_0824.
- Formylmethanofuran <=> Formate. Formylmethanofuran + H2O <=> Formate + Methanofuran (R08060, EC 1.2.7.12). Catalysed by formylmethanofuran dehydrogenase subunit A: Mevan_0562, Mevan_1662; formylmethanofuran dehydrogenase subunit B: Mevan_0067, Mevan_0993, Mevan_1664; formylmethanofuran dehydrogenase subunit C: Mevan_0563, Mevan_1663; formylmethanofuran dehydrogenase subunit D: Mevan_0561; 4Fe-4S ferredoxin: Mevan_0558; 4Fe-4S ferredoxin: Mevan_0559; 4Fe-4S ferredoxin: Mevan_0560; formylmethanofuran dehydrogenase subunit E: Mevan_0146, Mevan_1661.
- Formate <=> CO2. Formate + Coenzyme F420 <=> CO2 + Reduced coenzyme F420 (R10797, EC 1.17.98.3). Catalysed by formate dehydrogenase (coenzyme F420) beta subunit: Mevan_0607, Mevan_1144; formate dehydrogenase (coenzyme F420) alpha subunit: Mevan_0608.
- Links Coenzyme M + 5-Methyl-H4SPT and 2-(Methylthio)ethanesulfonate + Tetrahydrosarcinapterin. 5-Methyl-H4SPT + Coenzyme M + 2 Sodium cation(side 1) <=> Tetrahydrosarcinapterin + 2-(Methylthio)ethanesulfonate + 2 Sodium cation(side 2) (R12291, EC 7.2.1.4). Catalysed by tetrahydromethanopterin S-methyltransferase subunit A: Mevan_0877, Mevan_0878; tetrahydromethanopterin S-methyltransferase subunit B: Mevan_0876; tetrahydromethanopterin S-methyltransferase subunit C: Mevan_0875; tetrahydromethanopterin S-methyltransferase subunit D: Mevan_0874; tetrahydromethanopterin S-methyltransferase subunit E: Mevan_0873; tetrahydromethanopterin S-methyltransferase subunit G: Mevan_0879; tetrahydromethanopterin S-methyltransferase subunit H: Mevan_0880.
- Indole <=> L-Tryptophan. L-Serine + Indole <=> L-Tryptophan + H2O (R00674, EC 4.2.1.20). Catalysed by tryptophan synthase alpha chain: Mevan_0327; tryptophan synthase beta chain: Mevan_0328.
- O-Phospho-L-serine <=> L-Cysteine. O-Phospho-L-serine + Hydrogen sulfide <=> L-Cysteine + Orthophosphate (R07274, EC 2.5.1.47). Catalysed by cysteine synthase: Mevan_0178.
- Thymidine <=> dTMP. dTMP + H2O <=> Thymidine + Orthophosphate (R01569, EC 3.1.3.5). Catalysed by 5'/3'-nucleotidase: Mevan_0374.
- Coenzyme F420 <=> Coenzyme F420-3. ATP + Coenzyme F420 + L-Glutamate <=> ADP + Coenzyme F420-3 + Orthophosphate (R09401, EC 6.3.2.32). Catalysed by gamma-F420-2:alpha-L-glutamate ligase: Mevan_1175.
- 7,8-Diaminononanoate <=> 8-Amino-7-(carboxyamino)nonanoate. 7,8-Diaminononanoate + CO2 <=> 8-Amino-7-(carboxyamino)nonanoate (R12933, EC 6.3.3.3). Catalysed by dethiobiotin synthetase: Mevan_0885.
- Biotin <=> Biotinyl-5'-AMP. ATP + Biotin <=> Diphosphate + Biotinyl-5'-AMP (R01074, EC 6.3.4.15). Catalysed by BirA family transcriptional regulator, biotin operon repressor / biotin---[acetyl-CoA-carboxylase] ligase: Mevan_1124.
- Biotinyl-5'-AMP <=> Holo-[carboxylase]. Biotinyl-5'-AMP + Apo-[carboxylase] <=> AMP + Holo-[carboxylase] (R05145, EC 6.3.4.15). Catalysed by BirA family transcriptional regulator, biotin operon repressor / biotin---[acetyl-CoA-carboxylase] ligase: Mevan_1124.
- HCO3- <=> CO2. HCO3- + H+ <=> CO2 + H2O (R10092, EC 4.2.1.1). Catalysed by carbonic anhydrase: Mevan_0207, Mevan_0609; carbonic anhydrase: Mevan_1064.
- Starch <=> Dextrin. Starch <=> Dextrin + Maltose (R02112, EC 3.2.1.1). Catalysed by alpha-amylase: Mevan_0601.
- Maltodextrin <=> Maltose. Maltodextrin + H2O <=> Maltose (R11262, EC 3.2.1.1). Catalysed by alpha-amylase: Mevan_0601.
- S-Adenosyl-L-homocysteine <=> S-Inosyl-L-homocysteine. S-Adenosyl-L-homocysteine + H2O <=> S-Inosyl-L-homocysteine + Ammonia (R00193, EC 3.5.4.28). Catalysed by 5-methylthioadenosine/S-adenosylhomocysteine deaminase: Mevan_0800, Mevan_1366.
- S-Inosyl-L-homocysteine <=> L-Homocysteine. S-Inosyl-L-homocysteine + H2O <=> Inosine + L-Homocysteine (R12588, EC 3.13.1.9). Catalysed by S-inosyl-L-homocysteine hydrolase: Mevan_0213.
- Reduced FMN <=> Prenylated FMNH2. Dimethylallyl phosphate + Reduced FMN <=> Prenylated FMNH2 + Orthophosphate (R11225, EC 2.5.1.129). Catalysed by flavin prenyltransferase: Mevan_0866.
- Molybdoenzyme molybdenum cofactor <=> Guanylyl molybdenum cofactor. Molybdoenzyme molybdenum cofactor + GTP <=> Guanylyl molybdenum cofactor + Diphosphate (R11581, EC 2.7.7.77). Catalysed by molybdenum cofactor guanylyltransferase: Mevan_1447.
- Propanoate <=> Propanoyl-CoA. ATP + Propanoate + CoA <=> ADP + Orthophosphate + Propanoyl-CoA (R00920, EC 6.2.1.13). Catalysed by acetate---CoA ligase (ADP-forming): Mevan_1266.
- Creatinine <=> N-Methylhydantoin. Creatinine + H2O <=> N-Methylhydantoin + Ammonia (R02922, EC 3.5.4.21). Catalysed by cytosine/creatinine deaminase: Mevan_0051.
- D-Glucose 6-phosphate <=> D-Fructose 6-phosphate (R00771, EC 5.3.1.9). Catalysed by glucose-6-phosphate isomerase: Mevan_0605.
- L-Fuculose 1-phosphate <=> Glycerone phosphate. L-Fuculose 1-phosphate <=> Glycerone phosphate + (S)-Lactaldehyde (R02262, EC 4.1.2.17). Catalysed by L-fuculose-phosphate aldolase: Mevan_0503.
- L-Asparagine <=> L-Aspartate. ATP + L-Aspartate + L-Glutamine + H2O <=> AMP + Diphosphate + L-Asparagine + L-Glutamate (R00578, EC 6.3.5.4). Catalysed by asparagine synthase (glutamine-hydrolysing): Mevan_0211.
- ITP <=> IDP. ITP + H2O <=> IDP + Orthophosphate (R00719, EC 3.6.1.73). Catalysed by inosine/xanthosine triphosphatase: Mevan_1377.
- ITP <=> IMP. ITP + H2O <=> IMP + Diphosphate (R00720, EC 3.6.1.66). Catalysed by XTP/dITP diphosphohydrolase: Mevan_1229.
- ITP <=> IDP. ATP + IDP <=> ADP + ITP (R00722, EC 2.7.4.6). Catalysed by nucleoside-diphosphate kinase: Mevan_1295.
- O-Acetyl-L-homoserine <=> L-Homocysteine. O-Acetyl-L-homoserine + Hydrogen sulfide <=> L-Homocysteine + Acetate (R01287, EC 2.5.1.49). Catalysed by O-acetylhomoserine (thiol)-lyase: Mevan_0171.
- 5-Methylcytosine <=> Thymine. 5-Methylcytosine + H2O <=> Thymine + Ammonia (R01411, EC 3.5.4.1). Catalysed by cytosine/creatinine deaminase: Mevan_0051.
- Deoxycytidine <=> dCMP. dCMP + H2O <=> Deoxycytidine + Orthophosphate (R01664, EC 3.1.3.5). Catalysed by 5'/3'-nucleotidase: Mevan_0374.
- O-Acetyl-L-homoserine <=> L-Homoserine. Acetyl-CoA + L-Homoserine <=> CoA + O-Acetyl-L-homoserine (R01776, EC 2.3.1.31). Catalysed by homoserine O-acetyltransferase/O-succinyltransferase: Mevan_0172.
- O-Acetyl-L-homoserine <=> L-Homocysteine. O-Acetyl-L-homoserine + Thiosulfate + Thioredoxin + H+ <=> L-Homocysteine + Sulfite + Thioredoxin disulfide + Acetate (R02026). Catalysed by O-acetylhomoserine (thiol)-lyase: Mevan_0171.
- (S)-Lactaldehyde <=> (S)-Lactate. (S)-Lactaldehyde + NAD+ + H2O <=> (S)-Lactate + NADH + H+ (R01446, EC 1.2.1.22). Catalysed by lactaldehyde dehydrogenase: Mevan_0796.
- Nicotinamide-beta-riboside <=> Nicotinamide D-ribonucleotide. Nicotinamide D-ribonucleotide + H2O <=> Nicotinamide-beta-riboside + Orthophosphate (R02323, EC 3.1.3.5). Catalysed by 5'/3'-nucleotidase: Mevan_0374.
- Nicotinamide D-ribonucleotide <=> NAD+. ATP + Nicotinamide D-ribonucleotide <=> Diphosphate + NAD+ (R00137, EC 2.7.7.1). Catalysed by nicotinamide-nucleotide adenylyltransferase: Mevan_0890.
- Deoxyuridine <=> dUMP. dUMP + H2O <=> Deoxyuridine + Orthophosphate (R02102, EC 3.1.3.5). Catalysed by 5'/3'-nucleotidase: Mevan_0374.
- beta-D-Fructose 6-phosphate <=> alpha-D-Glucose 6-phosphate. alpha-D-Glucose 6-phosphate <=> beta-D-Fructose 6-phosphate (R02740, EC 5.3.1.9). Catalysed by glucose-6-phosphate isomerase: Mevan_0605.
- XTP <=> Xanthosine 5'-phosphate. XTP + H2O <=> Xanthosine 5'-phosphate + Diphosphate (R02720, EC 3.6.1.66). Catalysed by XTP/dITP diphosphohydrolase: Mevan_1229.
- Reduced coenzyme F420 <=> Coenzyme F420. Coenzyme F420 + Hydrogen <=> Reduced coenzyme F420 (R03025, EC 1.12.98.1). Catalysed by coenzyme F420 hydrogenase subunit alpha: Mevan_0073, Mevan_0692; coenzyme F420 hydrogenase subunit beta: Mevan_0076, Mevan_0695, Mevan_1095; coenzyme F420 hydrogenase subunit delta: Mevan_0074, Mevan_0648, Mevan_0693; coenzyme F420 hydrogenase subunit gamma: Mevan_0075, Mevan_0694.
- 3'-AMP <=> Adenosine. 3'-AMP + H2O <=> Adenosine + Orthophosphate (R01562, EC 3.1.3.6). Catalysed by 5'/3'-nucleotidase: Mevan_0374.
- 3'-UMP <=> Uridine. 3'-UMP + H2O <=> Uridine + Orthophosphate (R01877, EC 3.1.3.6). Catalysed by 5'/3'-nucleotidase: Mevan_0374.
- Carbamate <=> Carbamoyl phosphate. ATP + Carbamate <=> ADP + Carbamoyl phosphate (R01395, EC 6.3.5.5). Catalysed by carbamoyl-phosphate synthase large subunit: Mevan_0341; carbamoyl-phosphate synthase small subunit: Mevan_0901.
- Hydrogen selenide <=> Selenophosphoric acid. ATP + Hydrogen selenide + H2O <=> AMP + Selenophosphoric acid + Orthophosphate (R03595, EC 2.7.9.3). Catalysed by selenide, water dikinase: Mevan_0017.
- Selenophosphoric acid <=> L-Selenocysteinyl-tRNA(Sec). L-Seryl-tRNA(Sec) + Selenophosphoric acid <=> L-Selenocysteinyl-tRNA(Sec) + Orthophosphate (R08219, EC 2.9.1.1). Catalysed by L-seryl-tRNA(Ser) seleniumtransferase: Mevan_1219.
- Selenophosphoric acid <=> L-Selenocysteinyl-tRNA(Sec). O-Phosphoseryl-tRNA(Sec) + Selenophosphoric acid + H2O <=> L-Selenocysteinyl-tRNA(Sec) + 2 Orthophosphate (R08224, EC 2.9.1.2). Catalysed by O-phospho-L-seryl-tRNASec:L-selenocysteinyl-tRNA synthase: Mevan_1467.
- Glutaminyl-tRNA <=> L-Glutamyl-tRNA(Gln). Glutaminyl-tRNA + L-Glutamate + Orthophosphate + ADP <=> L-Glutamyl-tRNA(Gln) + L-Glutamine + ATP + H2O (R03905, EC 6.3.5.7). Catalysed by aspartyl-tRNA(Asn)/glutamyl-tRNA(Gln) amidotransferase subunit A: Mevan_0822; aspartyl-tRNA(Asn)/glutamyl-tRNA(Gln) amidotransferase subunit B: Mevan_0243; glutamyl-tRNA(Gln) amidotransferase subunit E: Mevan_0578; glutamyl-tRNA(Gln) amidotransferase subunit D: Mevan_0579.
- 3'-CMP <=> Cytidine. 3'-CMP + H2O <=> Cytidine + Orthophosphate (R02370, EC 3.1.3.6). Catalysed by 5'/3'-nucleotidase: Mevan_0374.
- Selenohomocysteine <=> L-Selenomethionine. Selenohomocysteine + 5-Methyltetrahydropteroyltri-L-glutamate <=> L-Selenomethionine + Tetrahydropteroyltri-L-glutamate (R09365, EC 2.1.1.14). Catalysed by 5-methyltetrahydropteroyltriglutamate--homocysteine methyltransferase: Mevan_1388.
- L-Selenomethionine <=> Selenomethionyl-tRNA(Met). ATP + L-Selenomethionine + tRNA(Met) <=> AMP + Diphosphate + Selenomethionyl-tRNA(Met) (R04773, EC 6.1.1.10). Catalysed by methionyl-tRNA synthetase: Mevan_1337.
- Guanosine 3'-phosphate <=> Guanosine. Guanosine 3'-phosphate + H2O <=> Guanosine + Orthophosphate (R02148, EC 3.1.3.6). Catalysed by 5'/3'-nucleotidase: Mevan_0374.
- Cobalt-precorrin 3 <=> Cobalt-precorrin 4. Cobalt-precorrin 3 + S-Adenosyl-L-methionine <=> Cobalt-precorrin 4 + S-Adenosyl-L-homocysteine (R05809, EC 2.1.1.131). Catalysed by precorrin-3B C17-methyltransferase / cobalt-factor III methyltransferase: Mevan_0236.
- (S)-2-Aminobutanoate <=> 2-Oxobutanoate. (S)-2-Aminobutanoate + 2-Oxoglutarate <=> 2-Oxobutanoate + L-Glutamate (R10991, EC 2.6.1.42). Catalysed by branched-chain amino acid aminotransferase: Mevan_0408, Mevan_1137.

Other genes on the map:
- Mevan_0939: ABC transporter related [K00400]
- Mevan_1493: ABC transporter related [K00400]
- Mevan_0361: A1A0 ATPase, subunit H [K02107]
- Mevan_0367: ATP synthase, A subunit [K02117; EC 7.1.2.2, 7.2.2.1]
- Mevan_0368: H+transporting two-sector ATPase alpha/beta subunit central region [K02118]
- Mevan_0365: ATPase, A1 complex, subunit C [K02119]
- Mevan_0369: V-type ATPase, D subunit [K02120]
- Mevan_0364: H+transporting two-sector ATPase E subunit [K02121]
- Mevan_0366: Vacuolar H+transporting two-sector ATPase F subunit [K02122]
- Mevan_0362: H(+)-transporting two-sector ATPase [K02123]
- Mevan_0363: H+transporting two-sector ATPase C subunit [K02124]
- Mevan_0870: Methyl-coenzyme M reductase operon protein C [K03421]
- Mevan_0869: Methyl-coenzyme M reductase, protein D [K03422]
- Mevan_0533: LOR/SDH bifunctional protein conserved domain protein [K28013; EC 4.3.1.12]

The pathway described above: Metabolic pathways - Methanococcus vannielii
KEGG pathway mvn01100

Modules complete in this genome:
- Lysine biosynthesis, DAP dehydrogenase pathway, aspartate => lysine (M00526)
- Lysine biosynthesis, DAP aminotransferase pathway, aspartate => lysine (M00527)
- Valine/isoleucine biosynthesis, pyruvate => valine / 2-oxobutanoate => isoleucine (M00019)
- Cysteine biosynthesis, serine => cysteine (M00021)
- Tryptophan biosynthesis, chorismate => tryptophan (M00023)
- Coenzyme M biosynthesis (M00358)
- C10-C20 isoprenoid biosynthesis, bacteria (M00364)
- C10-C20 isoprenoid biosynthesis, archaea (M00365)
- Ornithine biosynthesis, glutamate => ornithine (M00028)
- Adenine ribonucleotide biosynthesis, IMP => ADP,ATP (M00049)
- De novo pyrimidine biosynthesis, glutamine (+ PRPP) => UMP (M00051)
- Pyrimidine ribonucleotide biosynthesis, UMP => UDP/UTP,CDP/CTP (M00052)
- Polyamine biosynthesis, arginine => agmatine => putrescine => spermidine (M00133)
- Glycolysis, core module involving three-carbon compounds (M00002)
- PRPP biosynthesis, ribose-5P => PRPP (M00005)
- Glycolysis (Embden-Meyerhof pathway), glucose => pyruvate (M00001)
- Pentose phosphate pathway, non-oxidative phase, fructose-6P => ribose-5P (M00007)
- Threonine biosynthesis, aspartate => homoserine => threonine (M00018)
- F420 biosynthesis, archaea (M00378)
- Biotin biosynthesis, pimeloyl-ACP/CoA => biotin (M00123)
- Isoleucine biosynthesis, pyruvate => 2-oxobutanoate (M00535)
- Incomplete reductive citrate cycle, acetyl-CoA => oxoglutarate (M00620)
- Acetyl-CoA pathway, CO2 => acetyl-CoA (M00422)
- 2-Oxocarboxylic acid chain extension, 2-oxoglutarate => 2-oxoadipate => 2-oxopimelate => 2-oxosuberate (M00608)
- Methanogenesis, CO2 => methane (M00567)
- V/A-type ATPase, prokaryotes (M00159)
- Biotin biosynthesis, BioW pathway, pimelate => pimeloyl-CoA => biotin (M00577)
- Pentose phosphate pathway, archaea, fructose-6P => ribose-5P (M00580)
- Leucine biosynthesis, 2-oxoisovalerate => 2-oxoisocaproate (M00432)
- Pyruvate oxidation, pyruvate => acetyl-CoA (M00307)
- Nitrogen fixation, nitrogen => ammonia (M00175)
- C5 isoprenoid biosynthesis, mevalonate pathway, archaea (M00849)
- Arginine biosynthesis, ornithine => arginine (M00844)
- Molybdenum cofactor biosynthesis, GTP => molybdenum cofactor (M00880)
- UDP-GlcNAc biosynthesis, prokaryotes, Fru-6P => UDP-GlcNAc (M00909)
- Pyridoxal phosphate biosynthesis, R5P + glyceraldehyde-3P + glutamine => pyridoxal-P (M00916)
- Thiamine biosynthesis, archaea, AIR (+ NAD+) => TMP/TPP (M00896)
- Thiamine salvage pathway, HMP/HET => TMP (M00899)
- Cobalamin biosynthesis, anaerobic, uroporphyrinogen III => sirohydrochlorin => cobyrinate a,c-diamide (M00924)
- UDP-GlcA/GalA biosynthesis, UDP-Glc => UDP-GlcA => UDP-GalA (M00999)
- UDP-ManNAcA biosynthesis, UDP-GlcNAc => UDP-ManNAcA (M01014)

Related pathways:
- Glycolysis / Gluconeogenesis; Citrate cycle (TCA cycle); Pentose phosphate pathway; Pentose and glucuronate interconversions; Fructose and mannose metabolism; Galactose metabolism; Ascorbate and aldarate metabolism; Fatty acid degradation; Oxidative phosphorylation; Arginine biosynthesis; Purine metabolism; Pyrimidine metabolism; Alanine, aspartate and glutamate metabolism; Glycine, serine and threonine metabolism; Monobactam biosynthesis; Cysteine and methionine metabolism; Valine, leucine and isoleucine degradation; Valine, leucine and isoleucine biosynthesis; Lysine biosynthesis; Lysine degradation; Arginine and proline metabolism; Histidine metabolism; Tyrosine metabolism; Phenylalanine metabolism; Benzoate degradation; Tryptophan metabolism; Phenylalanine, tyrosine and tryptophan biosynthesis; Novobiocin biosynthesis; beta-Alanine metabolism; Selenocompound metabolism; D-Amino acid metabolism; Glutathione metabolism; Starch and sucrose metabolism; Amino sugar and nucleotide sugar metabolism; Exopolysaccharide biosynthesis; Teichoic acid biosynthesis; Glycerophospholipid metabolism; Pyruvate metabolism; Glyoxylate and dicarboxylate metabolism; Nitrotoluene degradation; Propanoate metabolism; Butanoate metabolism; C5-Branched dibasic acid metabolism; Methane metabolism; Carbon fixation by Calvin cycle; Other carbon fixation pathways; Thiamine metabolism; Riboflavin metabolism; Vitamin B6 metabolism; Nicotinate and nicotinamide metabolism; Pantothenate and CoA biosynthesis; Biotin metabolism; Lipoic acid metabolism; Folate biosynthesis; Porphyrin metabolism; Terpenoid backbone biosynthesis; Nitrogen metabolism; Sulfur metabolism; Biosynthesis of various plant secondary metabolites
